One subsystem of output_orthofinder_from_CFT073 (PaulineGHG/aucomana), a genome-scale metabolic model of an organism or community that the file does not name: 5 reactions and 7 genes.

- 2 ATP + hydrogencarbonate + L-glutamine + H2O => L-glutamate + carbamoyl phosphate + 2 ADP + phosphate + 2 H+ in the cytosol. Carbamoyl-phosphate synthase, encoded by (EC042_0034) or (EC042_0035).
- L-aspartate + carbamoyl phosphate <=> H+ + phosphate + N-carbamoyl-L-aspartate in the cytosol. Aspartate carbamoyltransferase, encoded by (EC042_4722) or (EC042_4723).
- (S)-dihydroorotate + H2O <=> H+ + N-carbamoyl-L-aspartate in the cytosol. Dihydroorotase, encoded by EC042_1129.
- orotidine 5'-phosphate + diphosphate <=> 5-phospho-α-D-ribose 1-diphosphate + orotate in the cytosol. Orotate phosphoribosyltransferase, encoded by EC042_3948.
- H+ + orotidine 5'-phosphate => CO2 + UMP in the cytosol. Orotidine 5'-phosphate decarboxylase, encoded by EC042_1406.

Genes: EC042_4722, EC042_4723, EC042_0034, EC042_0035, EC042_1129, EC042_3948, EC042_1406

Subsystem: UMP biosynthesis I